One subsystem of fuc101 (y1zh2/the-GEM-of-Kosakonia), a genome-scale metabolic model of an organism or community that the file does not name: 385 reactions and 299 genes (part 1 of 3).
The model file names no subsystems; reactions are grouped by the subsystem or pathway that their identifiers have in BiGG, VMH, KEGG or MetaCyc, so a group may be only a fragment of its pathway.

1. 1,2 diacylglycerol transport via flipping (periplasm to cytoplasm, n-C14:0)
   1,2-Diacyl-sn-glycerol (ditetradecanoyl, n-C14:0) [periplasm] -> 1,2-Diacyl-sn-glycerol (ditetradecanoyl, n-C14:0) [cytosol]

2. 1,2 diacylglycerol transport via flipping (periplasm to cytoplasm, n-C16:0)
   1,2-Diacyl-sn-glycerol (dihexadecanoyl, n-C16:0) [periplasm] -> 1,2-Diacyl-sn-glycerol (dihexadecanoyl, n-C16:0) [cytosol]

3. 1,2 diacylglycerol transport via flipping (periplasm to cytoplasm, n-C18:0)
   1,2-Diacyl-sn-glycerol (dioctadecanoyl, n-C18:0) [periplasm] -> 1,2-Diacyl-sn-glycerol (dioctadecanoyl, n-C18:0) [cytosol]

4. 1,2 diacylglycerol transport via flipping (periplasm to cytoplasm, n-C18:1)
   1,2-Diacyl-sn-glycerol (dioctadec-11-enoyl, n-C18:1) [periplasm] -> 1,2-Diacyl-sn-glycerol (dioctadec-11-enoyl, n-C18:1) [cytosol]

5. (R)-Propane-1,2-diol facilitated transport (periplasm)
   (R)-Propane-1,2-diol [periplasm] -> (R)-Propane-1,2-diol [cytosol]

6. (S)-Propane-1,2-diol facilitated transport (periplasm)
   (S)-Propane-1,2-diol [periplasm] -> (S)-Propane-1,2-diol [cytosol]

7. 1,4-alpha-D-glucan transport via ABC system (periplasm)
   1,4-alpha-D-glucan [periplasm] + ATP [cytosol] + H2O [cytosol] -> 1,4-alpha-D-glucan [cytosol] + ADP [cytosol] + H+ [cytosol] + Phosphate [cytosol]
   Genes: (orf01520 and orf04024 and orf04026) or (orf04023 and orf04024 and orf04025 and orf04026)

8. 2,3-diaminopropionate transport in via proton symport
   2,3-diaminopropionate [periplasm] + H+ [periplasm] -> 2,3-diaminopropionate [cytosol] + H+ [cytosol]

9. 2 5 diketo D gluconate transport via proton symport  reversible  periplasm
   2,5-diketo-D-gluconate [periplasm] + H+ [periplasm] -> 2,5-diketo-D-gluconate [cytosol] + H+ [cytosol]

10. 2-Acyl-sn-glycero-3-phosphatidate (n-C12:0) transporter via facilitated diffusion (periplasm)
   2-dodecanoyl-sn-glycerol 3-phosphate [periplasm] -> 2-dodecanoyl-sn-glycerol 3-phosphate [cytosol]
   Genes: orf00790

11. 2-Acyl-sn-glycero-3-phosphatidate (n-C14:1) transporter via facilitated diffusion (periplasm)
   2-tetradec-7-enoyl-sn-glycerol 3-phosphate [periplasm] -> 2-tetradec-7-enoyl-sn-glycerol 3-phosphate [cytosol]
   Genes: orf00790

12. 2-Acyl-sn-glycero-3-phosphatidate (n-C16:1) transporter via facilitated diffusion (periplasm)
   2-hexadec-9-enoyl-sn-glycerol 3-phosphate [periplasm] -> 2-hexadec-9-enoyl-sn-glycerol 3-phosphate [cytosol]
   Genes: orf00790

13. 2-Acyl-sn-glycero-3-phosphoethanolamine (n-C12:0) transporter via facilitated diffusion (periplasm)
   2-Acyl-sn-glycero-3-phosphoethanolamine (n-C12:0) [periplasm] -> 2-Acyl-sn-glycero-3-phosphoethanolamine (n-C12:0) [cytosol]
   Genes: orf00790

14. 2-Acyl-sn-glycero-3-phosphoethanolamine (n-C14:0) transporter via facilitated diffusion (periplasm)
   2-Acyl-sn-glycero-3-phosphoethanolamine (n-C14:0) [periplasm] -> 2-Acyl-sn-glycero-3-phosphoethanolamine (n-C14:0) [cytosol]
   Genes: orf00790

15. 2-Acyl-sn-glycero-3-phosphoethanolamine (n-C14:1) transporter via facilitated diffusion (periplasm)
   2-Acyl-sn-glycero-3-phosphoethanolamine (n-C14:1) [periplasm] -> 2-Acyl-sn-glycero-3-phosphoethanolamine (n-C14:1) [cytosol]
   Genes: orf00790

16. 2-Acyl-sn-glycero-3-phosphoethanolamine (n-C16:0) transporter via facilitated diffusion (periplasm)
   2-Acyl-sn-glycero-3-phosphoethanolamine (n-C16:0) [periplasm] -> 2-Acyl-sn-glycero-3-phosphoethanolamine (n-C16:0) [cytosol]
   Genes: orf00790

17. 2-Acyl-sn-glycero-3-phosphoethanolamine (n-C16:1) transporter via facilitated diffusion (periplasm)
   2-Acyl-sn-glycero-3-phosphoethanolamine (n-C16:1) [periplasm] -> 2-Acyl-sn-glycero-3-phosphoethanolamine (n-C16:1) [cytosol]
   Genes: orf00790

18. 2-Acyl-sn-glycero-3-phosphoethanolamine (n-C18:0) transporter via facilitated diffusion (periplasm)
   2-Acyl-sn-glycero-3-phosphoethanolamine (n-C18:0) [periplasm] -> 2-Acyl-sn-glycero-3-phosphoethanolamine (n-C18:0) [cytosol]
   Genes: orf00790

19. 2-Acyl-sn-glycero-3-phosphoethanolamine (n-C18:1) transporter via facilitated diffusion (periplasm)
   2-Acyl-sn-glycero-3-phosphoethanolamine (n-C18:1) [periplasm] -> 2-Acyl-sn-glycero-3-phosphoethanolamine (n-C18:1) [cytosol]
   Genes: orf00790

20. 2-Acyl-sn-glycero-3-phosphoglycerol (n-C12:0) transporter via facilitated diffusion (periplasm)
   2-Acyl-sn-glycero-3-phosphoglycerol (n-C12:0) [periplasm] -> 2-Acyl-sn-glycero-3-phosphoglycerol (n-C12:0) [cytosol]
   Genes: orf00790

21. 2-Acyl-sn-glycero-3-phosphoglycerol (n-C14:0) transporter via facilitated diffusion (periplasm)
   2-Acyl-sn-glycero-3-phosphoglycerol (n-C14:0) [periplasm] -> 2-Acyl-sn-glycero-3-phosphoglycerol (n-C14:0) [cytosol]
   Genes: orf00790

22. 2-Acyl-sn-glycero-3-phosphoglycerol (n-C14:1) transporter via facilitated diffusion (periplasm)
   2-Acyl-sn-glycero-3-phosphoglycerol (n-C14:1) [periplasm] -> 2-Acyl-sn-glycero-3-phosphoglycerol (n-C14:1) [cytosol]
   Genes: orf00790

23. 2-Acyl-sn-glycero-3-phosphoglycerol (n-C16:0) transporter via facilitated diffusion (periplasm)
   2-Acyl-sn-glycero-3-phosphoglycerol (n-C16:0) [periplasm] -> 2-Acyl-sn-glycero-3-phosphoglycerol (n-C16:0) [cytosol]
   Genes: orf00790

24. 2-Acyl-sn-glycero-3-phosphoglycerol (n-C16:1) transporter via facilitated diffusion (periplasm)
   2-Acyl-sn-glycero-3-phosphoglycerol (n-C16:1) [periplasm] -> 2-Acyl-sn-glycero-3-phosphoglycerol (n-C16:1) [cytosol]
   Genes: orf00790

25. 2-Acyl-sn-glycero-3-phosphoglycerol (n-C18:0) transporter via facilitated diffusion (periplasm)
   2-Acyl-sn-glycero-3-phosphoglycerol (n-C18:0) [periplasm] -> 2-Acyl-sn-glycero-3-phosphoglycerol (n-C18:0) [cytosol]
   Genes: orf00790

26. 2-Acyl-sn-glycero-3-phosphoglycerol (n-C18:1) transporter via facilitated diffusion (periplasm)
   2-Acyl-sn-glycero-3-phosphoglycerol (n-C18:1) [periplasm] -> 2-Acyl-sn-glycero-3-phosphoglycerol (n-C18:1) [cytosol]
   Genes: orf00790

27. 2 ketogluconate transporter
   2-Dehydro-D-gluconate [periplasm] + H+ [periplasm] -> 2-Dehydro-D-gluconate [cytosol] + H+ [cytosol]
   Genes: orf00161

28. 2-oxobutanoate transport out via proton symport (periplasm)
   2-Oxobutanoate [cytosol] + H+ [cytosol] -> 2-Oxobutanoate [periplasm] + H+ [periplasm]

29. D Glycerate 2 phosphate phosphate antiporter periplasm
   D-Glycerate 2-phosphate [periplasm] + Phosphate [cytosol] -> D-Glycerate 2-phosphate [cytosol] + Phosphate [periplasm]

30. 3 Phospho D glycerate phosphate antiporter periplasm
   3-Phospho-D-glycerate [periplasm] + Phosphate [cytosol] -> 3-Phospho-D-glycerate [cytosol] + Phosphate [periplasm]

31. 3,4DHBZ1t LPAREN pp RPAREN
   3,4-Dihydroxybenzoate [periplasm] + H+ [periplasm] -> 3,4-Dihydroxybenzoate [cytosol] + H+ [cytosol]
   Genes: orf02383

32. 4 hydroxyphenylacetate transport in via proton symport periplasm
   4-Hydroxyphenylacetate [periplasm] + H+ [periplasm] -> 4-Hydroxyphenylacetate [cytosol] + H+ [cytosol]

33. 4-hydroxy-L-threonine transport
   4-Hydroxy-L-threonine [periplasm] + H+ [periplasm] -> 4-Hydroxy-L-threonine [cytosol] + H+ [cytosol]

34. 4 Oxopentanoate transport via Na symport
   4 Oxopentanoate [periplasm] + Sodium [periplasm] -> 4 Oxopentanoate [cytosol] + Sodium [cytosol]
   Genes: orf03977

35. 5-Dehydro-D-gluconate transport via proton symport, reversible (periplasm)
   5-Dehydro-D-gluconate [periplasm] + H+ [periplasm] -> 5-Dehydro-D-gluconate [cytosol] + H+ [cytosol]

36. 5-Methylthio-D-ribose transport via proton symport (periplasm)
   5-Methylthio-D-ribose [cytosol] + H+ [cytosol] -> 5-Methylthio-D-ribose [periplasm] + H+ [periplasm]

37. Acetoacetate transport via proton symport  (periplasm)
   Acetoacetate [periplasm] + H+ [periplasm] -> Acetoacetate [cytosol] + H+ [cytosol]

38. Acetaldehyde reversible transport (periplasm)
   Acetaldehyde [periplasm] -> Acetaldehyde [cytosol]
   Genes: none (spontaneous)

39. N-acetylneuraminate proton symport (periplasm)
   N-Acetylneuraminate [periplasm] + H+ [periplasm] -> N-Acetylneuraminate [cytosol] + H+ [cytosol]

40. Cisaconitate transport periplasm
   Cis-Aconitate [periplasm] -> Cis-Aconitate [cytosol]

41. O-Acetyl-L-serine export via facilitated transport
   O-Acetyl-L-serine [cytosol] -> O-Acetyl-L-serine [periplasm]
   Genes: orf01667 or orf02196 or orf02348

42. Acetate reversible transport via proton symport (periplasm)
   Acetate [periplasm] + H+ [periplasm] -> Acetate [cytosol] + H+ [cytosol]
   Genes: orf03647

43. Na+/Acetate symport (periplasm)
   Acetate [periplasm] + Sodium [periplasm] -> Acetate [cytosol] + Sodium [cytosol]
   Genes: orf03978

44. Adenine transport via proton symport (reversible) (periplasm)
   Adenine [periplasm] + H+ [periplasm] -> Adenine [cytosol] + H+ [cytosol]
   Genes: orf00079 or orf04326

45. Adenosine transport in via proton symport (periplasm)
   Adenosine [periplasm] + H+ [periplasm] -> Adenosine [cytosol] + H+ [cytosol]
   Genes: orf00674 or orf01249 or orf02746

46. AEP transport via ABC system periplasm
   2-Aminoethylphosphonate [periplasm] + ATP [cytosol] + H2O [cytosol] -> 2-Aminoethylphosphonate [cytosol] + ADP [cytosol] + H+ [cytosol] + Phosphate [cytosol]
   Genes: orf02306 or (orf03990 and orf04109)

47. Aminoimidazole riboside facilitated transport periplasm
   Aminoimidazole-riboside [periplasm] -> Aminoimidazole-riboside [cytosol]

48. 2-oxoglutarate reversible transport via symport (periplasm)
   2-Oxoglutarate [periplasm] + H+ [periplasm] -> 2-Oxoglutarate [cytosol] + H+ [cytosol]
   Genes: orf01074

49. D-alanyl-D-alanine (DalaDala) transport via ABC system (periplasm)
   D-Alanyl-D-alanine [periplasm] + ATP [cytosol] + H2O [cytosol] -> ADP [cytosol] + D-Alanyl-D-alanine [cytosol] + H+ [cytosol] + Phosphate [cytosol]
   Genes: (orf00046 and orf01537 and orf01539) or (orf00046 and orf01537 and orf01538 and orf01539) or (orf00047 and orf03429 and orf03430 and orf03433) or (orf00175 and orf00177 and orf00178 and orf00179) or (orf00043 and orf00047 and orf03429 and orf03430 and orf03433) or (orf00175 and orf00176 and orf00177 and orf00178 and orf00179)

50. Allantoin transport in via proton symport (periplasm)
   Allantoin [periplasm] + H+ [periplasm] -> Allantoin [cytosol] + H+ [cytosol]
   Genes: orf03474

51. D-allose transport via ABC system (periplasm)
   D-Allose [periplasm] + ATP [cytosol] + H2O [cytosol] -> ADP [cytosol] + D-Allose [cytosol] + H+ [cytosol] + Phosphate [cytosol]
   Genes: orf04226

52. L-asparagine reversible transport via proton symport (periplasm)
   L-Asparagine [periplasm] + H+ [periplasm] -> L-Asparagine [cytosol] + H+ [cytosol]
   Genes: orf02322

53. Arsenite efflux via ATP hydrolysis (periplasm), EC 3.6.3.16
   Arsenite [cytosol] + ATP [cytosol] + H2O [cytosol] -> ADP [cytosol] + Arsenite [periplasm] + H+ [cytosol] + Phosphate [cytosol]
   Genes: orf01774

54. Arsenate reversible transport via symport (periplasm)
   Arsenate [periplasm] + H+ [periplasm] -> Arsenate [cytosol] + H+ [cytosol]

55. L-aspartate transport via ABC system (periplasm), EC 3.6.3.21
   L-Aspartate [periplasm] + ATP [cytosol] + H2O [cytosol] -> ADP [cytosol] + L-Aspartate [cytosol] + H+ [cytosol] + Phosphate [cytosol]
   Genes: (orf02560 and orf02561 and orf02562) or (orf03081 and orf03082 and orf03083) or (orf00413 and orf00414 and orf00415 and orf00416) or (orf03080 and orf03081 and orf03082 and orf03083)

56. Aspartate transport via proton symport (2 H) (periplasm)
   L-Aspartate [periplasm] + 2 H+ [periplasm] -> L-Aspartate [cytosol] + 2 H+ [cytosol]
   Genes: orf00198

57. L-asparate transport via proton symport (3 H) (periplasm)
   L-Aspartate [periplasm] + 3 H+ [periplasm] -> L-Aspartate [cytosol] + 3 H+ [cytosol]
   Genes: orf03924

58. L-aspartate transport in via proton symport (periplasm)
   L-Aspartate [periplasm] + H+ [periplasm] -> L-Aspartate [cytosol] + H+ [cytosol]
   Genes: orf03975

59. L-aspartate uptake via facillitated diffusion
   L-Aspartate [periplasm] -> L-Aspartate [cytosol]
   Genes: orf02023

60. Beta-alanine transport in via proton symport (periplasm)
   Beta-Alanine [periplasm] + H+ [periplasm] -> Beta-Alanine [cytosol] + H+ [cytosol]
   Genes: orf03860 or orf04135

61. Bicarbonate transport via ABC system (periplasm)
   ATP [cytosol] + H2O [cytosol] + Bicarbonate [periplasm] -> ADP [cytosol] + H+ [cytosol] + Bicarbonate [cytosol] + Phosphate [cytosol]
   Genes: orf02248 and orf02249

62. Biotin transport via proton symport (periplasm)
   Biotin [periplasm] + H+ [periplasm] -> Biotin [cytosol] + H+ [cytosol]

63. Butanol transport via proton symport (periplasm)
   Butanol [periplasm] + H+ [periplasm] -> Butanol [cytosol] + H+ [cytosol]

64. Butanesulfonate transport via ABC system (periplasm)
   ATP [cytosol] + Butanesulfonate [periplasm] + H2O [cytosol] -> ADP [cytosol] + Butanesulfonate [cytosol] + H+ [cytosol] + Phosphate [cytosol]
   Genes: orf02810 or (orf02810 and orf02812) or (orf02810 and orf02813) or (orf02810 and orf02812 and orf02813)

65. Benzyl alcohol transport in via proton symport (periplasm)
   Benzyl alcohol [periplasm] + H+ [periplasm] -> Benzyl alcohol [cytosol] + H+ [cytosol]

66. Benzaldehyde transport in via proton symport (periplasm)
   Benzaldehyde [periplasm] + H+ [periplasm] -> Benzaldehyde [cytosol] + H+ [cytosol]

67. Benzoate transport in via proton symport  2H
   Benzoate [periplasm] + 2 H+ [periplasm] -> Benzoate [cytosol] + 2 H+ [cytosol]

68. Cadmium (Cd+2) transport out via proton antiport (periplasm)
   Cadmium [cytosol] + H+ [periplasm] + Potassium [periplasm] -> Cadmium [periplasm] + H+ [cytosol] + Potassium [cytosol]
   Genes: orf03759

69. L-Cysteinylglycine (Cys-Gly) transport via ABC system (periplasm)
   ATP [cytosol] + Cys Gly [periplasm] + H2O [cytosol] -> ADP [cytosol] + Cys Gly [cytosol] + H+ [cytosol] + Phosphate [cytosol]
   Genes: (orf00047 and orf03429 and orf03430 and orf03433) or (orf00175 and orf00177 and orf00178 and orf00179) or (orf00043 and orf00047 and orf03429 and orf03430 and orf03433) or (orf00175 and orf00176 and orf00177 and orf00178 and orf00179)

70. Chloramphenicol transport via diffusion  periplasm to cytosol
   Chloramphenicol [periplasm] -> Chloramphenicol [cytosol]

71. CO2 transporter via diffusion (periplasm)
   CO2 [periplasm] -> CO2 [cytosol]
   Genes: none (spontaneous)

72. Cobalt transport out via proton antiporter (periplasm)
   Co2+ [cytosol] + H+ [periplasm] + Potassium [periplasm] -> Co2+ [periplasm] + H+ [cytosol] + Potassium [cytosol]
   Genes: orf03759

73. Creatine transport via proton symport  reversible  periplasm
   Creatine cytosol [periplasm] + H+ [periplasm] -> Creatine cytosol [cytosol] + H+ [cytosol]
   Genes: orf02177

74. L-carnitine transport via ABC system (periplasm)
   ATP [cytosol] + L-Carnitine [periplasm] + H2O [cytosol] -> ADP [cytosol] + L-Carnitine [cytosol] + H+ [cytosol] + Phosphate [cytosol]
   Genes: (orf00922 and orf00923 and orf00924) or (orf02373 and orf02375 and orf02377) or (orf02375 and orf02376 and orf02377)

75. L-carnitine outward transport (H+ antiport)
   L-Carnitine [periplasm] + H+ [periplasm] -> L-Carnitine [cytosol] + H+ [cytosol]
   Genes: orf03648 or orf03943

76. Carnitine/butyrobetaine antiporter (periplasm)
   L-Carnitine [periplasm] + Gamma-butyrobetaine [cytosol] -> L-Carnitine [cytosol] + Gamma-butyrobetaine [periplasm]

77. Chromate transport via ABC system (periplasm)
   ATP [cytosol] + Chromate [periplasm] + H2O [cytosol] -> ADP [cytosol] + Chromate [cytosol] + H+ [cytosol] + Phosphate [cytosol]

78. Cytosine transport in via proton symport (periplasm)
   Cytosine [periplasm] + H+ [periplasm] -> Cytosine [cytosol] + H+ [cytosol]

79. Crotonobetaine transport via ABC system (periplasm)
   ATP [cytosol] + Crotonobetaine [periplasm] + H2O [cytosol] -> ADP [cytosol] + Crotonobetaine [cytosol] + H+ [cytosol] + Phosphate [cytosol]
   Genes: orf00922 and orf00923 and orf00924

80. Cronobetaine outward transport (H+ antiport)
   Crotonobetaine [periplasm] + H+ [periplasm] -> Crotonobetaine [cytosol] + H+ [cytosol]
   Genes: orf03648 or orf03943

81. Copper transport via ABC system (periplasm), EC 3.6.3.4
   ATP [cytosol] + Copper [periplasm] + H2O [cytosol] -> ADP [cytosol] + Copper [cytosol] + H+ [cytosol] + Phosphate [cytosol]
   Genes: orf03667

82. Cyanate transport via proton symport  periplasm
   Hydrogen cyanide [periplasm] + H+ [periplasm] -> Hydrogen cyanide [cytosol] + H+ [cytosol]
   Genes: orf02565

83. Cyanate transport via proton symport (periplasm)
   Cyanate [periplasm] + H+ [periplasm] -> Cyanate [cytosol] + H+ [cytosol]

84. D-cysteine uptake via ABC system (periplasm)
   ATP [cytosol] + D-Cysteine [periplasm] + H2O [cytosol] -> ADP [cytosol] + D-Cysteine [cytosol] + H+ [cytosol] + Phosphate [cytosol]

85. Cytidine transport in via proton symport (periplasm)
   Cytidine [periplasm] + H+ [periplasm] -> Cytidine [cytosol] + H+ [cytosol]
   Genes: orf00674 or orf01249

86. Deoxyadenosine transport in via proton symport (periplasm)
   Deoxyadenosine [periplasm] + H+ [periplasm] -> Deoxyadenosine [cytosol] + H+ [cytosol]
   Genes: orf00674 or orf01249 or orf02746

87. D-alanine transport in via proton symport (periplasm)
   D-Alanine [periplasm] + H+ [periplasm] -> D-Alanine [cytosol] + H+ [cytosol]
   Genes: orf03860 or orf04135

88. M-diaminopimelic acid ABC transport (periplasm)
   Meso-2,6-Diaminoheptanedioate [periplasm] + ATP [cytosol] + H2O [cytosol] -> Meso-2,6-Diaminoheptanedioate [cytosol] + ADP [cytosol] + H+ [cytosol] + Phosphate [cytosol]
   Genes: orf01715

89. Deoxycytidine transport in via proton symport (periplasm)
   Deoxycytidine [periplasm] + H+ [periplasm] -> Deoxycytidine [cytosol] + H+ [cytosol]
   Genes: orf00674 or orf01249 or orf02746

90. 2-dehydro-3-deoxy-D-gluconate transport via proton symport, reversible (periplasm)
   2-Dehydro-3-deoxy-D-gluconate [periplasm] + H+ [periplasm] -> 2-Dehydro-3-deoxy-D-gluconate [cytosol] + H+ [cytosol]
   Genes: orf03944

91. Deoxyguanosine transport in via proton symport (periplasm)
   Deoxyguanosine [periplasm] + H+ [periplasm] -> Deoxyguanosine [cytosol] + H+ [cytosol]
   Genes: orf00674

92. Dihydroxyacetone transport via facilitated diffusion (periplasm)
   Dihydroxyacetone [periplasm] -> Dihydroxyacetone [cytosol]

93. Deoxyinosine transport in via proton symport (periplasm)
   Deoxyinosine [periplasm] + H+ [periplasm] -> Deoxyinosine [cytosol] + H+ [cytosol]
   Genes: orf00674

94. Deoxy D ribose transport via proton symport periplasm
   Deoxyribose [periplasm] + H+ [periplasm] -> Deoxyribose [cytosol] + H+ [cytosol]

95. D-serine transport in via proton symport (periplasm)
   H+ [periplasm] + D-Serine [periplasm] -> H+ [cytosol] + D-Serine [cytosol]
   Genes: orf03860 or orf04135

96. Deoxyuridine transport in via proton symport (periplasm)
   Deoxyuridine [periplasm] + H+ [periplasm] -> Deoxyuridine [cytosol] + H+ [cytosol]
   Genes: orf00674 or orf01249 or orf02746

97. 1-deoxy-d-xyluose transport
   1-deoxy-D-xylulose [periplasm] + H+ [periplasm] -> 1-deoxy-D-xylulose [cytosol] + H+ [cytosol]

98. D-lactate transport via proton symport (periplasm)
   H+ [periplasm] + D-Lactate [periplasm] -> H+ [cytosol] + D-Lactate [cytosol]
   Genes: orf00127

99. Ethanesulfonate transport via ABC system (periplasm)
   ATP [cytosol] + Ethanesulfonate [periplasm] + H2O [cytosol] -> ADP [cytosol] + Ethanesulfonate [cytosol] + H+ [cytosol] + Phosphate [cytosol]
   Genes: orf02810 or (orf02810 and orf02812) or (orf02810 and orf02813) or (orf02810 and orf02812 and orf02813)

100. Ethanol reversible transport via diffusion (periplasm)
   Ethanol [periplasm] -> Ethanol [cytosol]
   Genes: none (spontaneous)

101. Fructose-6-phosphate transport via phosphate antiport (periplasm)
   D-Fructose 6-phosphate [periplasm] + 2 Phosphate [cytosol] -> D-Fructose 6-phosphate [cytosol] + 2 Phosphate [periplasm]

102. Fatty-acid--CoA ligase (isobutanoate transport via vectoral Co-A coupling)
   ATP [cytosol] + CoA [cytosol] + H+ [periplasm] + Isobutyrate [periplasm] -> AMP [cytosol] + H+ [cytosol] + Isobutyryl-CoA [cytosol] + Diphosphate [cytosol]
   Genes: orf01707

103. Fatty-acid--CoA ligase (butanoate transport via vectoral Co-A coupling)
   ATP [cytosol] + Butyrate (n-C4:0) [periplasm] + CoA [cytosol] + H+ [periplasm] -> AMP [cytosol] + Butanoyl-CoA [cytosol] + H+ [cytosol] + Diphosphate [cytosol]
   Genes: orf01707

104. Fatty-acid--CoA ligase (isovalerate transport via vectoral Co-A coupling)
   3-Methylbutanoic acid [periplasm] + ATP [cytosol] + CoA [cytosol] + H+ [periplasm] -> AMP [cytosol] + H+ [cytosol] + Isovaleryl-CoA [cytosol] + Diphosphate [cytosol]
   Genes: orf01707

105. Fatty-acid--CoA ligase (pentanoate / valerate transport via vectoral Co-A coupling)
   ATP [cytosol] + CoA [cytosol] + H+ [periplasm] + Pentanoate [periplasm] -> AMP [cytosol] + H+ [cytosol] + Diphosphate [cytosol] + Pentanoyl-CoA [cytosol]
   Genes: orf01707

106. FAD transporter, periplasm
   FAD [cytosol] -> FAD [periplasm]
   Genes: orf01632

107. Formaldehyde transport via diffusion (periplasm)
   Formaldehyde [periplasm] -> Formaldehyde [cytosol]
   Genes: none (spontaneous)

108. Iron (III) transport via ABC system (GTP) (periplasm)
   Iron (Fe3+) [periplasm] + GTP [cytosol] + H2O [cytosol] -> Iron (Fe3+) [cytosol] + GDP [cytosol] + H+ [cytosol] + Phosphate [cytosol]
   Genes: orf01141

109. Enterochelin transport2 via ABC system periplasm
   ATP [cytosol] + Enterochelin [cytosol] + H2O [cytosol] -> ADP [cytosol] + Enterochelin [periplasm] + H+ [cytosol] + Phosphate [cytosol]
   Genes: orf01017

110. Enterochelin transport (secretion)
   Enterochelin [cytosol] + H+ [periplasm] -> Enterochelin [periplasm] + H+ [cytosol]
   Genes: orf03162

111. FMN transporter, periplasm
   FMN C17H19N4O9P [cytosol] -> FMN C17H19N4O9P [periplasm]
   Genes: orf01632

112. Formamide transport
   Formamide [cytosol] -> Formamide [periplasm]

113. Fructoselysine transport via proton symport (periplasm)
   Fructoselysine [periplasm] + H+ [periplasm] -> Fructoselysine [cytosol] + H+ [cytosol]

114. D-fructuronate transport via proton symport, reversible (periplasm)
   D-Fructuronate [periplasm] + H+ [periplasm] -> D-Fructuronate [cytosol] + H+ [cytosol]

115. L-fucose transport via proton symport (periplasm)
   L-Fucose [periplasm] + H+ [periplasm] -> L-Fucose [cytosol] + H+ [cytosol]

116. Fumarate transport via diffusion in (periplasm)
   Fumarate [periplasm] -> Fumarate [cytosol]
   Genes: orf02023

117. Fumarate transport via proton symport (2 H) (periplasm)
   Fumarate [periplasm] + 2 H+ [periplasm] -> Fumarate [cytosol] + 2 H+ [cytosol]
   Genes: orf00198

118. Fumarate transport via proton symport (3 H) (periplasm)
   Fumarate [periplasm] + 3 H+ [periplasm] -> Fumarate [cytosol] + 3 H+ [cytosol]
   Genes: orf03111 or orf03924

119. Sn-glycerol-3-phosphocholine transport via ABC system (periplasm)
   ATP [cytosol] + Sn-Glycero-3-phosphocholine [periplasm] + H2O [cytosol] -> ADP [cytosol] + Sn-Glycero-3-phosphocholine [cytosol] + H+ [cytosol] + Phosphate [cytosol]
   Genes: (orf03742 and orf03743) or (orf00280 and orf00281 and orf00282 and orf00283)

120. Sn-glycerol-3-phosphoethanolamine transport via ABC system (periplasm)
   ATP [cytosol] + Sn-Glycero-3-phosphoethanolamine [periplasm] + H2O [cytosol] -> ADP [cytosol] + Sn-Glycero-3-phosphoethanolamine [cytosol] + H+ [cytosol] + Phosphate [cytosol]
   Genes: (orf03742 and orf03743) or (orf00280 and orf00281 and orf00282 and orf00283)

121. Sn-glycerol-3-phosphoglycerol transport via ABC system (periplasm)
   ATP [cytosol] + Glycerophosphoglycerol [periplasm] + H2O [cytosol] -> ADP [cytosol] + Glycerophosphoglycerol [cytosol] + H+ [cytosol] + Phosphate [cytosol]
   Genes: (orf03742 and orf03743) or (orf00280 and orf00281 and orf00282 and orf00283)

122. Sn-glycerol-3-phosphoethanolamine transport via ABC system (periplasm)
   ATP [cytosol] + Sn-Glycero-3-phospho-1-inositol [periplasm] + H2O [cytosol] -> ADP [cytosol] + Sn-Glycero-3-phospho-1-inositol [cytosol] + H+ [cytosol] + Phosphate [cytosol]
   Genes: (orf03742 and orf03743) or (orf00280 and orf00281 and orf00282 and orf00283)

123. Sn-glycerol-3-phosphoserine transport via ABC system (periplasm)
   ATP [cytosol] + Glycerophosphoserine [periplasm] + H2O [cytosol] -> ADP [cytosol] + Glycerophosphoserine [cytosol] + H+ [cytosol] + Phosphate [cytosol]
   Genes: (orf03742 and orf03743) or (orf00280 and orf00281 and orf00282 and orf00283)

124. Glucose-6-phosphate transport via phosphate antiport (periplasm)
   D-Glucose 6-phosphate [periplasm] + 2 Phosphate [cytosol] -> D-Glucose 6-phosphate [cytosol] + 2 Phosphate [periplasm]

125. L-galactonate transport via proton symport (periplasm)
   L-Galactonate [periplasm] + H+ [periplasm] -> L-Galactonate [cytosol] + H+ [cytosol]

126. D-galactonate transport via proton symport (periplasm)
   D-Galactonate [periplasm] + H+ [periplasm] -> D-Galactonate [cytosol] + H+ [cytosol]
   Genes: orf00015

127. D-galactarte transport via proton symport, reversible (periplasm)
   D-Galactarate [periplasm] + H+ [periplasm] -> D-Galactarate [cytosol] + H+ [cytosol]
   Genes: orf00532 or orf02281 or orf03461 or orf03973

128. D-galacturonate transport via proton symport, reversible (periplasm)
   D-Galacturonate [periplasm] + H+ [periplasm] -> D-Galacturonate [cytosol] + H+ [cytosol]
   Genes: orf00551 or orf02897 or orf02939 or (orf00587 and orf00588 and orf00589)

129. D-galactose transport via ABC system (periplasm), EC 3.6.3.17
   ATP [cytosol] + D-Galactose [periplasm] + H2O [cytosol] -> ADP [cytosol] + D-Galactose [cytosol] + H+ [cytosol] + Phosphate [cytosol]
   Genes: (orf01480 and orf01482) or (orf01481 and orf01482) or (orf03839 and orf03840) or (orf01480 and orf01481 and orf01482) or (orf03838 and orf03839 and orf03841) or (orf03838 and orf03839 and orf03840 and orf03841)

130. D-galactose transport in via proton symport (periplasm)
   D-Galactose [periplasm] + H+ [periplasm] -> D-Galactose [cytosol] + H+ [cytosol]
   Genes: orf00696

131. D-Glucosamine 6-phosphate transport via phosphate antiport (periplasm)
   D-Glucosamine 6-phosphate [periplasm] + 2 Phosphate [cytosol] -> D-Glucosamine 6-phosphate [cytosol] + 2 Phosphate [periplasm]

132. D-gluconate transport via proton symport, reversible (periplasm)
   D-Gluconate [periplasm] + H+ [periplasm] -> D-Gluconate [cytosol] + H+ [cytosol]
   Genes: orf00293 or orf00302

133. D-glucarate transport via proton symport, reversible (periplasm)
   D-Glucarate [periplasm] + H+ [periplasm] -> D-Glucarate [cytosol] + H+ [cytosol]
   Genes: orf00532 or orf02281 or orf03461 or orf03973

134. D-glucuronate transport via proton symport, reversible (periplasm)
   D-Glucuronate [periplasm] + H+ [periplasm] -> D-Glucuronate [cytosol] + H+ [cytosol]
   Genes: orf00551 or orf02897 or orf02939 or orf03944 or (orf00587 and orf00588 and orf00589)

135. D-glucose transport via ABC system (periplasm), EC 3.6.3.17
   ATP [cytosol] + D-Glucose [periplasm] + H2O [cytosol] -> ADP [cytosol] + D-Glucose [cytosol] + H+ [cytosol] + Phosphate [cytosol]
   Genes: orf03742 or (orf01480 and orf01482) or (orf01481 and orf01482) or (orf01480 and orf01481 and orf01482)

Subsystem: Transport, Inner Membrane